Pyruvate metabolism in [Bacteroides] pectinophilus ATCC 43243
Subsystem of Bacteroides pectinophilus ATCC 43243 (cgj-tang/MAMBO_MCMC_run), a genome-scale metabolic model of [Bacteroides] pectinophilus ATCC 43243. It holds 11 reactions and 17 genes.
The model file names no subsystems; reactions are grouped by the subsystem or pathway that their identifiers have in BiGG, VMH, KEGG or MetaCyc, so a group may be only a fragment of its pathway.

- acetate + ATP <=> Acetyl phosphate + ADP in the cytosol. acetate kinase (EC 2.7.2.1), encoded by 0000000.0.peg.1849 [g24].
- Acetyl-CoA + hydrogenphosphate <=> Acetyl phosphate + Coenzyme A in the cytosol. phosphotransacetylase (EC 2.3.1.8), encoded by 0000000.0.peg.1848 [g417].
- ethanol + Nicotinamide adenine dinucleotide <=> acetaldehyde + proton + Nicotinamide adenine dinucleotide - reduced in the cytosol. alcohol dehydrogenase (ethanol) (EC 1.1.1.1), encoded by 0000000.0.peg.429 [g73] or 0000000.0.peg.60 [g14] or 0000000.0.peg.807 [g15].
- acetaldehyde + Coenzyme A + Nicotinamide adenine dinucleotide <=> Acetyl-CoA + proton + Nicotinamide adenine dinucleotide - reduced in the cytosol. acetaldehyde dehydrogenase (acetylating) (EC 1.2.1.10), encoded by 0000000.0.peg.60 [g14] or 0000000.0.peg.807 [g15].
- Acetyl-CoA + Carboxybiotin-carboxyl-carrier protein => Holocarboxylase (biotin covalent bound to Lys residue of apoC) + Malonyl-CoA in the cytosol. Acetyl-CoA:carbon-dioxide ligase (ADP-forming) (EC 6.4.1.2), encoded by 0000000.0.peg.1360 [g17] or (0000000.0.peg.2060 [g18] and 0000000.0.peg.2061 [g19]).
- Acetyl-CoA + carbon dioxide + Reduced ferredoxin <=> Coenzyme A + Oxidized ferredoxin + proton + pyruvate in the cytosol. Pyruvate-flavodoxin oxidoreductase (EC 1.2.7.-) (EC 1.2.7.1), encoded by 0000000.0.peg.1238 [g400].
- (R)-lactate + Nicotinamide adenine dinucleotide <=> proton + Nicotinamide adenine dinucleotide - reduced + pyruvate in the cytosol. D-lactate dehydrogenase (EC 1.1.1.28), encoded by 0000000.0.peg.644 [g203].
- 2 Ferricytochrome c + (S)-lactate <=> 2 Ferrocytochrome C + 2 proton + pyruvate in the cytosol. L-Lactate dehydrogenase, reversible (EC 1.1.2.3), encoded by 0000000.0.peg.1117 [g326] or (0000000.0.peg.835 [g327] and 0000000.0.peg.836 [g328]).
- Coenzyme A + pyruvate => Acetyl-CoA + Formate in the cytosol. pyruvate formate lyase (EC 2.3.1.54), encoded by 0000000.0.peg.964 [g379] or 0000000.0.peg.970 [g361].
- 2 Ferricytochrome c + (R)-lactate => 2 Ferrocytochrome C + 2 proton + pyruvate in the cytosol. D-Lactate dehydrogenase irreversible (EC 1.1.2.4, 1.1.2.5), encoded by 0000000.0.peg.644 [g203].
- proton + Oxaloacetate => carbon dioxide + pyruvate in the cytosol. oxaloacetate decarboxylase (EC 1.1.1.38, 1.1.1.40, 4.1.1.3), encoded by 0000000.0.peg.1363 [g344] and 0000000.0.peg.1364 [g358].

Genes: 0000000.0.peg.60, 0000000.0.peg.807, 0000000.0.peg.1360, 0000000.0.peg.2060, 0000000.0.peg.2061, 0000000.0.peg.1849, 0000000.0.peg.429, 0000000.0.peg.644, 0000000.0.peg.1117, 0000000.0.peg.835, 0000000.0.peg.836, 0000000.0.peg.1363, 0000000.0.peg.1364, 0000000.0.peg.964, 0000000.0.peg.970, 0000000.0.peg.1238, 0000000.0.peg.1848